PEPTIDOGLYCANSYN-PWY2 in an organism or community that the file does not name
Subsystem of Merdicola_sp001915925_corn_gapFilled_adapted (ParkinsonLab/Chicken_microbiome), a genome-scale metabolic model of an organism or community that the file does not name. It holds 13 reactions and 10 genes.

1. Phosphoenolpyruvate:UDP-N-acetyl-D-glucosamine 1-carboxyvinyl-transferase (rxn00461_c0), EC 2.5.1.7
   Phosphoenolpyruvate + UDP-N-acetylglucosamine → Phosphate + UDP-N-acetylglucosamine enolpyruvate  (cytosol)
   Genes: k141_506_2776_4035

2. UDP-N-acetylmuramate:NADP+ oxidoreductase (rxn02284_c0), EC 1.3.1.98, 1.1.1.158
   H+ + NADH + UDP-N-acetylglucosamine enolpyruvate → NAD + UDP-MurNAc  (cytosol)
   Genes: k141_152_1834_2739

3. UDP-N-acetylmuramate:L-alanine ligase (ADP-forming) (rxn02286_c0), EC 6.3.2.8
   ATP + L-Alanine + UDP-MurNAc → Phosphate + H+ + ADP + UDP-N-acetylmuramoyl-L-alanine  (cytosol)
   Genes: k141_432_27576_26221

4. UDP-N-acetylmuramoyl-L-alanine:D-glutamate ligase(ADP-forming) (rxn02008_c0), EC 6.3.2.9
   ATP + D-Glutamate + UDP-N-acetylmuramoyl-L-alanine → Phosphate + H+ + ADP + UDP-N-acetylmuramoyl-L-alanyl-D-glutamate  (cytosol)
   Genes: k141_199_2562_1222

5. UDP-N-acetylmuramoyl-L-alanyl-D-glutamate:(L)-meso-2,6-diaminoheptanedioate gamma-ligase (ADP-forming) (rxn02011_c0), EC 6.3.2.13
   ATP + meso-2,6-Diaminopimelate + UDP-N-acetylmuramoyl-L-alanyl-D-glutamate → Phosphate + H+ + ADP + UDP-N-acetylmuramoyl-L-alanyl-D-gamma-glutamyl-meso-2-6-diaminopimelate  (cytosol)
   Genes: k141_270_1_1401 or k141_587_5095_6486

6. UDP-N-acetylmuramoyl-L-alanyl-D-glutamyl-meso-2,6-diaminoheptanedioate:D-alanyl-D-alanine ligase(ADP-forming) (rxn03164_c0), EC 6.3.2.10
   ATP + Ala-Ala + UDP-N-acetylmuramoyl-L-alanyl-D-gamma-glutamyl-meso-2-6-diaminopimelate → Phosphate + H+ + ADP + UDP-N-acetylmuramoyl-L-alanyl-D-glutamyl-6-carboxy-L-lysyl-D-alanyl- D-alanine  (cytosol)
   Genes: k141_719_4226_3015

7. UDP-N-acetylmuramoyl-L-alanyl-gamma-D-glutamyl-meso-2,6-diaminopimeloyl-D-alanyl-D-alanine:undecaprenyl-phosphate phospho-N-acetylmuramoyl-pentapeptide-transferase (rxn03904_c0), EC 2.7.8.13
   UDP-N-acetylmuramoyl-L-alanyl-D-glutamyl-6-carboxy-L-lysyl-D-alanyl- D-alanine + Undecaprenylphosphate ⇌ UMP + Undecaprenyl-diphospho-N-acetylmuramoyl-L-alanyl-D-glutamyl-meso-2-6-diaminopimeloyl-D-alanyl-D-alanine  (cytosol)
   Genes: k141_270_1548_2447

8. UDPMurAc(oyl-L-Ala-D-gamma-Glu-L-Lys-D-Ala-D-Ala):undecaprenyl-phosphate phospho-N-acetylmuramoyl-pentapeptide-transferase (rxn03903_c0), EC 2.7.8.13
   Undecaprenylphosphate + UDPMurAc(oyl-L-Ala-D-gamma-Glu-L-Lys-D-Ala-D-Ala) ⇌ UMP + MurAc(oyl-L-Ala-D-gamma-Glu-L-Lys-D-Ala-D-Ala)-diphospho- undecaprenol  (cytosol)
   Genes: k141_270_1548_2447

9. UDP-N-acetyl-D-glucosamine:N-acetyl-alpha-D-muramyl(oyl-L-Ala-gamma-D-Glu-L-Lys-D-Ala-D-Ala)-diphosphoundecaprenol 4-beta-N-acetylglucosaminlytransferase (rxn03933_c0), EC 2.4.1.227
   UDP-N-acetylglucosamine + MurAc(oyl-L-Ala-D-gamma-Glu-L-Lys-D-Ala-D-Ala)-diphospho- undecaprenol ⇌ UDP + Undecaprenyl-diphospho-N-acetylmuramoyl-(N-acetylglucosamine)-L-alanyl-gamma-D-glutamyl-L-lysyl-D-alanyl-D-alanine  (cytosol)
   Genes: k141_270_3649_4737

10. UDP-N-acetyl-D-glucosamine:undecaprenyl-diphospho-N-acetylmuramoyl-L-alanyl-gamma-D-glutamyl-meso-2,6-diaminopimeloyl-D-alanyl-D-alanine 4-beta-N-acetylglucosaminlytransferase (rxn03408_c0), EC 2.4.1.227
   UDP-N-acetylglucosamine + Undecaprenyl-diphospho-N-acetylmuramoyl-L-alanyl-D-glutamyl-meso-2-6-diaminopimeloyl-D-alanyl-D-alanine ⇌ UDP + Undecaprenyl-diphospho-N-acetylmuramoyl--N-acetylglucosamine-L-ala-D-glu-meso-2-6-diaminopimeloyl-D-ala-D-ala  (cytosol)
   Genes: k141_270_3649_4737

11. UDP-N-acetylmuramate:NADP+ oxidoreductase (rxn02285_c0), EC 1.3.1.98, 1.1.1.158
   H+ + NADPH + UDP-N-acetylglucosamine enolpyruvate → NADP + UDP-MurNAc  (cytosol)
   Genes: k141_152_1834_2739

12. D-AlanineD-Alanine ligase (ADP-forming) (rxn00851_c0), EC 6.3.2.4
   ATP + 2 D-Alanine → Phosphate + H+ + ADP + Ala-Ala  (cytosol)
   Genes: k141_719_2837_1788

13. UDP-N-acetylmuramoyl-L-alanyl-D-glutamyl-L-lysine:alanyl-D-alanine ligase (ADP-forming) (rxn03140_c0), EC 6.3.2.10
   ATP + Ala-Ala + UDP-N-acetylmuramoyl-L-alanyl-D-glutamyl-L-lysine → Phosphate + H+ + ADP + UDP-N-acetylmuramoyl-L-alanyl-D-glutamyl-L-lysyl-D-alanyl-D-alanine  (cytosol)
   Genes: k141_719_4226_3015

Genes: k141_506_2776_4035, k141_719_2837_1788, k141_199_2562_1222, k141_270_1_1401, k141_587_5095_6486, k141_152_1834_2739, k141_432_27576_26221, k141_719_4226_3015, k141_270_3649_4737, k141_270_1548_2447